Sulfur metabolism in Streptococcus agalactiae CCUG 44186
Subsystem of AGORA2 Streptococcus agalactiae CCUG 44186, a genome-scale metabolic model of Streptococcus agalactiae CCUG 44186, version 2.01. It holds 5 reactions and 9 genes.

1. S-Alkyl-L-cysteine S-oxide alkyl-sulfenate-lyase
   S-Alkyl-L-cysteine S-oxide <-> 2-aminoacrylic acid + Alkyl sulfenate  (cytosol)
   Genes: SAG0074_RS119990

2. thiol-containing-reductant:hydroperoxide oxidoreductase
   2 Aryl thiol + Hydroperoxide <-> Water + alcohol + Oxidized thiol-containing reductant (R-S-S-R)  (cytosol)
   Genes: ahpC [WP_000060538.1]

3. 2-mercaptoethanesulfonate,acetoacetate:NADP+ oxidoreductase
   Acetoacetate + Coenzyme M + Nicotinamide adenine dinucleotide phosphate <-> Carbon dioxide + Nicotinamide adenine dinucleotide phosphate - reduced + 2-(2-Oxopropylthio)ethanesulfonate  (cytosol)
   Genes: WP_000272353.1

4. Thioredoxin reductase (EC 1.8.1.9)
   proton + Nicotinamide adenine dinucleotide phosphate - reduced + Oxidized thioredoxin <-> Nicotinamide adenine dinucleotide phosphate + Reduced thioredoxin  (cytosol)
   Genes: SAG0074_RS112485 or SAG0074_RS114385
   MetaNetX MNXR84310

5. Thiosulfate thiol sulfurtransferase
   2 Reduced glutathione + thiosulfate(2-) <-> Oxidized glutathione + Hydrogen sulfide + Sulfite  (cytosol)
   Genes: WP_000173347.1 or WP_000863502.1 or WP_000639603.1 or SAG0074_RS117070
   MetaNetX MNXR84885